Pathway: Nucleotide excision repair - Idiomarina sp. OT37-5b
KEGG pathway idt03420
Organism: Idiomarina sp. OT37-5b (Prokaryotes > Bacteria > other Gammaproteobacteria > Idiomarina)
The steps and any description are KEGG's general ones. This genome's genes are matched to them by orthology.
Only part of this genome's gene assignments is listed here.
Class: Genetic Information Processing > Replication and repair

[Genes]
ligA (C5610_08430): DNA ligase [K01972; EC 6.5.1.2]
C5610_00125: DNA polymerase I [K02335; EC 2.7.7.7]
C5610_13225: DNA helicase II [K03657; EC 5.6.2.4]
uvrC (C5610_05600): excinuclease ABC subunit C [K03703]
C5610_07590: transcription-repair coupling factor [K03723; EC 5.6.2.4]
